One subsystem of AGORA2 Enterococcus faecium VAN 219, a genome-scale metabolic model of Enterococcus faecium VAN 219, version 2.01: 3 reactions and 3 genes.

reaction | equation | compartment | EC | gene rule | PMID
Superoxide Dismutase | 2 proton + 2 superoxide -> Hydrogen peroxide + O2 | cytosol | 1.15.1.1 | SKQ_RS14935 | -
hydrogen peroxide reductase (thioredoxin) | Hydrogen peroxide + Reduced thioredoxin -> 2 Water + Oxidized thioredoxin | cytosol | 1.11.1.7 | SKQ_RS09320 | -
Hydrogen-Peroxide:Hydrogen-Peroxide Oxidoreductase Ec:1.11.1.6 | 2 Hydrogen peroxide -> 2 Water + O2 | cytosol | 1.11.1.6 | SKQ_RS08265 | -

Genes: SKQ_RS14935, SKQ_RS09320, SKQ_RS08265

Subsystem: ROS detoxification